One subsystem of SRR9220598.asm1 (Gibbons-Lab/2021_microbiome_course_data), a genome-scale metabolic model of an organism or community that the file does not name: 8 reactions and 8 genes.
The model file names no subsystems; reactions are grouped by the subsystem or pathway that their identifiers have in BiGG, VMH, KEGG or MetaCyc, so a group may be only a fragment of its pathway.

reaction | equation | compartment | EC | gene rule | PMID
Anthranilate synthase 2 | Chorismate + Ammonium → Anthranilate + H2O + H+ + Pyruvate | cytosol | 4.1.3.27 | k141_32_163 or k141_78_116 or (k141_32_163 and k141_78_116) or (k141_78_115 and k141_78_116) | -
Prephenate transaminase | L-Glutamate + H+ + Prephenate ⇌ L-Arogenate + 2-Oxoglutarate | cytosol | - | k141_24_50 | -
L-Arogenate hydro-lyase | L-Arogenate → CO2 + H2O + L-Phenylalanine | cytosol | 4.2.1.51, 4.2.1.91 | k141_93_6 | -
Phenylalanine racemase | L-Phenylalanine ⇌ D-phenylalanine + 2 H+ | cytosol | - | - | -
Quinate dehydrogenase  pyrroloquinoline quinone | Pyrroloquinoline-quinone + Quinate ⇌ 3-Dehydroquinate + Reduced pyrroloquinoline-quinone | cytosol | 1.1.5.8, 1.1.99.25 | k141_90_1 | -
Quinate dehydrogenase  NADP | NADP+ + Quinate ⇌ 3-Dehydroquinate + H+ + NADPH | cytosol | - | k141_157_45 | -
QSDH | Pyrroloquinoline-quinone + Shikimate ⇌ 3-Dehydroshikimate + Reduced pyrroloquinoline-quinone | cytosol | - | k141_90_1 | -
SKDH_1 | 3-Dehydroshikimate + H+ + NADH → NAD+ + Shikimate | cytosol | - | k141_45_237 | -

Subsystem: Phenylalanine, tyrosine and tryptophan biosynthesis